One subsystem of Model Exported from COBRA Toolbox (emilpaulitz/PCM), a genome-scale metabolic model of an organism or community that the file does not name: 3 reactions and 7 genes.

reaction | equation | compartment | EC | gene rule | PMID
O-phospho-L-serine phosphohydrolase | H2O, water + O-Phosphoserine -> Orthophosphate + Serine | chloroplast | 3.1.3.3 | LOC4350964 or LOC4352281 | -
3-Phospho-D-glycerate:NAD+ 2-oxidoreductase | NAD+ + 3-Phosphoglycerate <-> NADH + H+, proton + 3-Phosphohydroxypyruvate | chloroplast | 1.1.1.95 | LOC4337230 or LOC4341713 or LOC4345710 or lcl_NC_029259.1_prot_XP_015635449.1_3298 | -
3-Phosphoserine:2-oxoglutarate aminotransferase | alpha-Ketoglutarate, 2-Oxoglutarate + O-Phosphoserine <-> Glutamate + 3-Phosphohydroxypyruvate | chloroplast | 2.6.1.52 | LOC9270715 | -

Genes: LOC4350964, LOC4352281, LOC4337230, LOC4341713, LOC4345710, lcl_NC_029259.1_prot_XP_015635449.1_3298, LOC9270715

Subsystem: MetaCyc:L-serine biosynthesis I